888828.3 (emmamglass/ProbioticsAndWomensHealth): Sphingolipid metabolism
Organism: Haemophilus parainfluenzae ATCC 33392
3 reactions and 4 genes.
The model file names no subsystems; reactions are grouped by the subsystem or pathway that their identifiers have in BiGG, VMH, KEGG or MetaCyc, so a group may be only a fragment of its pathway.
Gene identifiers with a prefix, such as hrr:HZS55_14625, appear to be sequence matches in KEGG and can belong to other species.

- Sulfatide + H2O <=> Sulfate + H+ + Cerebroside in the cytosol. Sulfatide sulfohydrolase (EC 3.1.6.1, 3.1.6.8), encoded by hrr:HZS55_14625 or vir:X953_15095.
- Cerebroside + 5-acetamido-3,5-dideoxy-D-glycero-beta-D-galacto-non-2-ulopyranosonate <=> GM4 + H2O in the cytosol. Acylneuraminyl hydrolase (EC 3.2.1.18), encoded by ooi:A6A10_02535.
- LacCer + H2O <=> alpha-D-Galactose + Glucocerebroside in the cytosol. R06099 (EC 3.2.1.23), encoded by hpr:PARA_19840.

Genes: ooi:A6A10_02535, hrr:HZS55_14625, vir:X953_15095, hpr:PARA_19840